Pathway: Carbapenem biosynthesis - Streptococcus pyogenes M1 476 (serotype M1)
KEGG pathway spym00332
Organism: Streptococcus pyogenes M1 476 (serotype M1) (Prokaryotes > Bacteria > Bacilli > Streptococcus)
Projected from a reference pathway through KEGG orthologs, so not all of it need apply to this organism.
Only part of this genome's gene assignments is listed here.
Class: Metabolism > Biosynthesis of other secondary metabolites

[Reactions]
- L-Glutamate => L-Glutamyl 5-phosphate. ATP + L-Glutamate <=> ADP + L-Glutamyl 5-phosphate (R00239, EC 2.7.2.11). Catalysed by glutamate 5-kinase: M1GAS476_1449.
- L-Glutamyl 5-phosphate => L-Glutamate 5-semialdehyde. L-Glutamate 5-semialdehyde + Orthophosphate + NADP+ <=> L-Glutamyl 5-phosphate + NADPH + H+ (R03313, EC 1.2.1.41). Catalysed by glutamate-5-semialdehyde dehydrogenase: proA (M1GAS476_1448).
